One subsystem of 160422_test (tlawrence3/Tasmanian-Devil), a genome-scale metabolic model of Saccharomyces cerevisiae S288C: 8 reactions and 9 genes.
The model file names no subsystems; reactions are grouped by the subsystem or pathway that their identifiers have in BiGG, VMH, KEGG or MetaCyc, so a group may be only a fragment of its pathway.

- 2_Oxoglutarate + L_Alanine ⇌ L_Glutamate + Pyruvate in the cytosol. L-alanine transaminase (EC 2.6.1.2), encoded by ALT2 [YDR111C].
- 2_Oxoglutarate + L_Aspartate ⇌ L_Glutamate + Oxaloacetate in the cytosol. Aspartate transaminase (EC 2.6.1.1), encoded by AAT2 [YLR027C].
- 4 Phospho L aspartate + H + Nicotinamide adenine dinucleotide phosphate reduced → L Aspartate 4 semialdehyde + NADP+ + Phosphate in the cytosol. R_ASADi, encoded by HOM2 [YDR158W].
- 2_Oxoglutarate + L_Aspartate ⇌ L_Glutamate + Oxaloacetate in the mitochondrion. Aspartate transaminase (EC 2.6.1.1), encoded by AAT1 [YKL106W].
- 2_Oxoglutarate + L_Aspartate ⇌ L_Glutamate + Oxaloacetate in the peroxisome. Aspartate transaminase  peroxisomal (EC 2.6.1.1), encoded by AAT2 [YLR027C].
- L_Aspartate + ATP + L_Citrulline ⇌ AMP + N omega L Arginino succinate + H + Diphosphate in the cytosol. R_ARGSSr, encoded by ARG1 [YOL058W].
- L_Asparagine + H2O → L_Aspartate + Ammonium in the cytosol. L-asparaginase (EC 3.5.1.1, 3.5.1.38, 3.5.5.4), encoded by ASP1 [YDR321W].
- L_Aspartate + ATP + L_Glutamine + H2O → AMP + L_Asparagine + L_Glutamate + H + Diphosphate in the cytosol. Asparagine synthase (glutamine-hydrolysing) (EC 6.3.5.4), encoded by YML096W or ASN2 [YGR124W] or ASN1 [YPR145W].

Subsystem: Alanine and Aspartate Metabolism